AGORA2 Campylobacter jejuni subsp jejuni LMG 9081: Pentose and glucuronate interconversions
Organism: Campylobacter jejuni subsp jejuni LMG 9081
6 reactions and 8 genes.

- D-ribulose 5-phosphate(2-) <=> D-Arabinose 5-phosphate in the cytosol. arabinose-5-phosphate isomerase (EC 5.3.1.13), encoded by CJE139_RS04145.
- D-Altronate => 2-Dehydro-3-deoxy-D-gluconate + H2O in the cytosol. altronate hydrolase (EC 4.2.1.7), encoded by WP_002779462.1 or WP_002884851.1.
- 2-Dehydro-3-deoxy-D-gluconate + ATP => 2-Dehydro-3-deoxy-D-gluconate 6-phosphate + ADP + H+ in the cytosol. 2-dehydro-3-deoxygluconokinase (EC 2.7.1.178, 2.7.1.45), encoded by CJE139_RS01620.
- D-ribose <=> D-ribulose in the cytosol. D ribose aldose ketose isomerase, encoded by CJE139_RS04725.
- L-Ribulose 5-phosphate <=> L-Xylulose 5-phosphate in the cytosol. L-ribulose-5-phosphate 3-epimerase (EC 5.1.3.22, 5.-.-.-), encoded by 889248.3.850_38.peg.
- aldehydo-D-xylose <=> D-xylulose in the cytosol. xylose isomerase (EC 5.3.1.5), encoded by CJE139_RS06790 or WP_002860682.1.